One subsystem of Path2Models BMID000000142506, a genome-scale metabolic model of Neisseria meningitidis serogroup B (strain G2136): 28 reactions and 20 genes.
The model assigns no subsystems; reactions are grouped by the KEGG pathway of their KEGG reaction, so a group may be only a fragment of its pathway. Arrows are two-way because the pipeline did not curate directions.

reaction | equation | compartment | EC | gene rule | PMID
5-phosphoribosylamine:diphosphate phospho-alpha-D-ribosyltransferase (glutamate-amidating) | H2O + L-glutamine zwitterion + 5-phosphoribosyl diphosphate <-> diphosphate(3-) + 5-phosphonato-D-ribosylaminium(1-) + L-glutamate | intracellular | 2.4.2.14 | NMBG2136_0638 | -
hydrogen-carbonate:L-glutamine amido-ligase (ADP-forming, carbamate-phosphorylating) | H2O + 2 ATP + L-glutamine zwitterion + bicarbonate <-> 2 H(+) + carbamoyl phosphate(2-) + 2 ADP + L-glutamate + phosphate | intracellular | 6.3.5.5 | NMBG2136_0363 or NMBG2136_0369 or NMBG2136_0398 | -
carbamoyl-phosphate:L-aspartate carbamoyltransferase | H(+) + N-carbamoyl-L-aspartate(2-) + phosphate <-> carbamoyl phosphate(2-) + L-aspartate(1-) | intracellular | 2.1.3.2 | NMBG2136_0100 or NMBG2136_0101 | -
IMP:L-aspartate ligase (GDP-forming) | H(+) + IMP(2-) + L-aspartate(1-) + GTP <-> 2 H(+) + GDP(2-) + N(6)-(1,2-dicarboxylatoethyl)-AMP(4-) + phosphate | intracellular | 6.3.4.4 | NMBG2136_0762 | -
N6-(1,2-dicarboxyethyl)AMP AMP-lyase (fumarate-forming) | AMP + fumarate(2-) <-> N(6)-(1,2-dicarboxylatoethyl)-AMP(4-) | intracellular | 4.3.2.2 | NMBG2136_0285 | -
L-Asparagine amidohydrolase | NH4(+) + L-aspartate(1-) <-> L-asparagine zwitterion + H2O | intracellular | 3.5.1.1, 3.5.1.38, 3.5.5.4 | NMBG2136_1564 | -
L-aspartate:ammonia ligase (AMP-forming) | H(+) + diphosphate(3-) + AMP + L-asparagine zwitterion <-> NH4(+) + ATP + L-aspartate(1-) | intracellular | 6.3.1.1, 6.3.5.4 | NMBG2136_1564 | -
L-Aspartic acid:oxygen oxidoreductase (deaminating) | H2O + dioxygen + L-aspartate(1-) <-> NH4(+) + hydrogen peroxide + oxaloacetate | intracellular | 1.4.3.15, 1.4.3.16, 1.4.3.2 | NMBG2136_1709 | -
L-Aspartate ammonia-lyase | NH4(+) + fumarate(2-) <-> L-aspartate(1-) | intracellular | 3.5.1.38, 4.3.1.1 | NMBG2136_1160 | -
L-Citrulline:L-aspartate ligase (AMP-forming) | H(+) + diphosphate(3-) + AMP + (N(omega)-L-arginino)succinate(1-) <-> L-citrulline zwitterion + ATP + L-aspartate(1-) | intracellular | 6.3.4.5 | NMBG2136_2019 | -
L-aspartate:L-glutamine amido-ligase (AMP-forming) | H2O + ATP + L-glutamine zwitterion + L-aspartate(1-) <-> H(+) + diphosphate(3-) + AMP + L-asparagine zwitterion + L-glutamate | intracellular | 6.3.5.4 | NMBG2136_1564 | -
L-Alanine:2-oxoglutarate aminotransferase | pyruvate + L-glutamate <-> 2-oxoglutarate + L-alanine zwitterion | intracellular | 2.6.1.2 | NMBG2136_1365 | -
L-glutamate:NAD+ oxidoreductase (deaminating) | H2O + NAD(+) + L-glutamate <-> H(+) + NADH(2-) + NH4(+) + 2-oxoglutarate | intracellular | 1.4.1.2, 1.4.1.3, 1.4.1.4 | NMBG2136_1368 or NMBG2136_1583 | -
L-Glutamate:NADP+ oxidoreductase (deaminating) | H2O + NADP(+) + L-glutamate <-> H(+) + NH4(+) + 2-oxoglutarate + NADPH | intracellular | 1.4.1.13, 1.4.1.2, 1.4.1.3, 1.4.1.4 | NMBG2136_1583 or NMBG2136_1368 | -
L-glutamate:NAD+ oxidoreductase (transaminating) | H(+) + NADH(2-) + 2-oxoglutarate + L-glutamine zwitterion <-> NAD(+) + 2 L-glutamate | intracellular | 1.4.1.14 | NMBG2136_1368 or NMBG2136_1583 | -
L-Glutamate:ammonia ligase (ADP-forming) | H(+) + L-glutamine zwitterion + ADP + phosphate <-> NH4(+) + ATP + L-glutamate | intracellular | 6.3.1.2 | NMBG2136_1740 | -
(S)-1-pyrroline-5-carboxylate:NAD+ oxidoreductase | 2 H2O + (S)-1-pyrroline-5-carboxylate + NAD(+) <-> H(+) + NADH(2-) + L-glutamate | intracellular | 1.5.1.-, 1.5.1.12 | NMBG2136_1702 | -
(S)-1-pyrroline-5-carboxylate:NADP+ oxidoreductase | 2 H2O + (S)-1-pyrroline-5-carboxylate + NADP(+) <-> H(+) + NADPH + L-glutamate | intracellular | 1.5.1.12 | NMBG2136_1702 | -
L-glutamine:D-fructose-6-phosphate isomerase (deaminating) | L-glutamine zwitterion + beta-D-fructofuranose 6-phosphate(2-) <-> 2-ammonio-2-deoxy-D-glucopyranose 6-phosphate(1-) + L-glutamate | intracellular | 2.6.1.16 | NMBG2136_0032 | -
L-Glutamine amidohydrolase | H2O + L-glutamine zwitterion <-> NH4(+) + L-glutamate | intracellular | 1.4.1.13, 1.4.7.1, 3.5.1.2, 3.5.1.38, 4.3.3.6, 6.3.5.4, 6.3.5.5 | NMBG2136_1740 | -
L-Glutamate:NADP+ oxidoreductase (transaminating) | H(+) + 2-oxoglutarate + L-glutamine zwitterion + NADPH <-> NADP(+) + 2 L-glutamate | intracellular | 1.4.1.13 | NMBG2136_1368 or NMBG2136_1583 | -
L-Aspartate:2-oxoglutarate aminotransferase | oxaloacetate + L-glutamate <-> 2-oxoglutarate + L-aspartate(1-) | intracellular | 2.6.1.1 | NMBG2136_1365 | -
L-alanine:oxaloacetate aminotransferase | pyruvate + L-aspartate(1-) <-> L-alanine zwitterion + oxaloacetate | intracellular | 2.6.1.12 | NMBG2136_1365 | -
L-Alanine:glyoxylate aminotransferase | pyruvate + glycine <-> L-alanine zwitterion + glyoxylate | intracellular | 2.6.1.44 | NMBG2136_1365 | -
L-Alanine:NAD+ oxidoreductase (deaminating) | H2O + L-alanine zwitterion + NAD(+) <-> H(+) + NADH(2-) + NH4(+) + pyruvate | intracellular | 1.4.1.1 | NMBG2136_1365 | -
Succinate-semialdehyde:NAD+ oxidoreductase | 2 H(+) + NADH(2-) + succinate(2-) <-> 4-oxobutanoate + H2O + NAD(+) | intracellular | 1.2.1.16, 1.2.1.24 | NMBG2136_1376 | -
Succinate-semialdehyde:NADP+ oxidoreductase | 2 H(+) + succinate(2-) + NADPH <-> 4-oxobutanoate + H2O + NADP(+) | intracellular | 1.2.1.16, 1.2.1.79 | NMBG2136_1376 | -
2-(Nomega-L-arginino)succinate arginine-lyase (fumarate-forming) | L-argininium(1+) + fumarate(2-) <-> (N(omega)-L-arginino)succinate(1-) | intracellular | 4.3.2.1 | NMBG2136_0575 | -

Genes: NMBG2136_0638, NMBG2136_0285, NMBG2136_0762, NMBG2136_0363, NMBG2136_0369, NMBG2136_0398, NMBG2136_0100, NMBG2136_0101, NMBG2136_1564, NMBG2136_1709, NMBG2136_2019, NMBG2136_1160, NMBG2136_0575, NMBG2136_1365, NMBG2136_1376, NMBG2136_1368, NMBG2136_1583, NMBG2136_1740, NMBG2136_1702, NMBG2136_0032

Subsystem: Alanine, aspartate and glutamate metabolism